Glycine, serine and threonine metabolism in Leptospira borgpetersenii serovar Hardjo-bovis (strain JB197)
Subsystem of Path2Models BMID000000140308, a genome-scale metabolic model of Leptospira borgpetersenii serovar Hardjo-bovis (strain JB197). It holds 18 reactions and 20 genes.
The model assigns no subsystems; reactions are grouped by the KEGG pathway of their KEGG reaction, so a group may be only a fragment of its pathway. Arrows are two-way because the pipeline did not curate directions.

1. ATP:L-aspartate 4-phosphotransferase, EC 2.7.2.4
   ATP + L-aspartate(1-) <-> 4-phosphonato-L-aspartic acid(2-) + ADP  (intracellular)
   Genes: LBJ_0538
   KEGG R00480

2. L-Aspartate-4-semialdehyde:NADP+ oxidoreductase (phosphorylating), EC 1.2.1.11
   H(+) + 4-phosphonato-L-aspartic acid(2-) + NADPH <-> L-aspartate 4-semialdehyde + NADP(+) + phosphate  (intracellular)
   Genes: LBJ_4255
   KEGG R02291

3. L-Homoserine:NAD+ oxidoreductase, EC 1.1.1.3
   H(+) + NADH(2-) + L-aspartate 4-semialdehyde <-> L-homoserine zwitterion + NAD(+)  (intracellular)
   Genes: LBJ_2852
   KEGG R01773

4. ATP:L-homoserine O-phosphotransferase, EC 2.7.1.39
   H(+) + O-phosphonato-L-homoserine(2-) + ADP <-> ATP + L-homoserine zwitterion  (intracellular)
   Genes: LBJ_1878
   KEGG R01771

5. L-homoserine:NADP+ oxidoreductase, EC 1.1.1.3
   H(+) + L-aspartate 4-semialdehyde + NADPH <-> L-homoserine zwitterion + NADP(+)  (intracellular)
   Genes: LBJ_2852
   KEGG R01775

6. 3-Phospho-D-glycerate:NAD+ 2-oxidoreductase, EC 1.1.1.95
   H(+) + NADH(2-) + 3-phospho-hydroxypyruvate <-> 3-phospho-D-glycerate + NAD(+)  (intracellular)
   Genes: LBJ_1496
   KEGG R01513

7. 2-Phospho-D-glycerate 2,3-phosphomutase, EC 5.4.2.1, 5.4.2.4
   3-phospho-D-glycerate <-> 2-phospho-D-glycerate  (intracellular)
   Genes: LBJ_2872 or LBJ_4193
   KEGG R01518

8. dihydrolipoylprotein:NAD+ oxidoreductase, EC 1.8.1.4
   H(+) + NADH(2-) + lipoylprotein <-> dihydrolipoylprotein + NAD(+)  (intracellular)
   Genes: LBJ_1895 or LBJ_2037 or LBJ_2124
   KEGG R03815

9. S-aminomethyldihydrolipoylprotein:(6S)-tetrahydrofolate aminomethyltransferase (ammonia-forming), EC 2.1.2.10
   NH4(+) + dihydrolipoylprotein + (6R)-5,10-methylenetetrahydrofolate <-> (6S)-5,6,7,8-tetrahydrofolate + S(8)-aminomethyldihydrolipoylprotein  (intracellular)
   Genes: LBJ_2730 or LBJ_2130
   KEGG R04125

10. glycine:lipoylprotein oxidoreductase (decarboxylating and acceptor-aminomethylating), EC 1.4.4.2
   CO(2) + S(8)-aminomethyldihydrolipoylprotein <-> glycine + lipoylprotein  (intracellular)
   Genes: LBJ_2732
   KEGG R03425

11. 5,10-Methylenetetrahydrofolate:glycine hydroxymethyltransferase, EC 2.1.2.1
   (6R)-5,10-methylenetetrahydrofolate + H2O + glycine <-> L-serine + (6S)-5,6,7,8-tetrahydrofolate  (intracellular)
   Genes: LBJ_2130 or LBJ_2730
   KEGG R00945

12. O-phospho-L-serine phosphohydrolase, EC 3.1.3.2, 3.1.3.26, 3.1.3.3, 3.1.3.8
   H2O + O-phospho-L-serine <-> L-serine + phosphate  (intracellular)
   Genes: LBJ_1868
   KEGG R00582

13. CDP-diacylglycerol:L-serine 3-phosphatidyltransferase, EC 2.7.8.8
   H(+) + CMP + 3-sn-phosphatidyl-L-serine <-> a CDP-diacylglycerol + L-serine  (intracellular)
   Genes: LBJ_1981
   KEGG R01800

14. L-serine hydro-lyase [adding 1-C-(indol-3-yl)glycerol 3-phosphate; L-tryptophan and glyceraldehyde-3-phosphate-forming], EC 4.2.1.20
   H2O + D-glyceraldehyde 3-phosphate + L-tryptophan zwitterion <-> L-serine + (1S,2R)-1-C-(indol-3-yl)glycerol 3-phosphate(2-)  (intracellular)
   Genes: LBJ_0913 or LBJ_0914
   KEGG R02722

15. L-Serine:glyoxylate aminotransferase, EC 2.6.1.45
   L-serine + glyoxylate <-> glycine + 3-hydroxypyruvate  (intracellular)
   Genes: LBJ_2130
   KEGG R00588

16. 3-Phosphoserine:2-oxoglutarate aminotransferase, EC 2.6.1.52
   2-oxoglutarate + O-phospho-L-serine <-> 3-phospho-hydroxypyruvate + L-glutamate  (intracellular)
   Genes: LBJ_2753
   KEGG R04173

17. O-phospho-L-homoserine phosphate-lyase (adding water;L-threonine-forming), EC 4.2.3.1, 4.2.99.2
   O-phosphonato-L-homoserine(2-) + H2O <-> L-threonine zwitterion + phosphate  (intracellular)
   Genes: LBJ_2549
   KEGG R01466

18. Trimethylaminoacetate:L-homosysteine S-methyltransferase, EC 2.1.1.5
   homocysteine zwitterion + betaine <-> N,N-dimethylglycine zwitterion + L-methionine zwitterion  (intracellular)
   Genes: LBJ_4091
   KEGG R02821